Cardiolipin Biosynthesis CL(a-13:0/a-13:0/i-18:0/a-25:0)[rac] (SMP0588983)

Organism: Rattus norvegicus
Category: Metabolite Pathway / Metabolic
Propagated by homology from SMP0356377

Summary:
Cardiolipin (CL) is an important component of the inner mitochondrial membrane where it constitutes about 20% of the total lipid composition. It is essential for the optimal function of numerous enzymes that are involved in mitochondrial energy metabolism (Wikipedia). Cardiolipin biosynthesis occurs mainly in the mitochondria, but there also exists an alternative synthesis route for CDP-diacylglycerol that takes place in the endoplasmic reticulum. This second route may supplement this pathway. All membrane-localized enzymes are coloured dark green in the image. First, dihydroxyacetone phosphate (or glycerone phosphate) from glycolysis is used by the cytosolic enzyme glycerol-3-phosphate dehydrogenase [NAD(+)] to synthesize sn-glycerol 3-phosphate. Second, the mitochondrial outer membrane enzyme glycerol-3-phosphate acyltransferase esterifies an acyl-group to the sn-1 position of sn-glycerol 3-phosphate to form 1-acyl-sn-glycerol 3-phosphate (lysophosphatidic acid or LPA). Third, the enzyme 1-acyl-sn-glycerol-3-phosphate acyltransferase converts LPA into phosphatidic acid (PA or 1,2-diacyl-sn-glycerol 3-phosphate) by esterifying an acyl-group to the sn-2 position of the glycerol backbone. PA is then transferred to the inner mitochondrial membrane to continue cardiolipin synthesis. Fourth, magnesium-dependent phosphatidate cytidylyltransferase catalyzes the conversion of PA into CDP-diacylglycerol. Fifth, CDP-diacylglycerol--glycerol-3-phosphate 3-phosphatidyltransferase synthesizes phosphatidylglycerophosphate (PGP). Sixth, phosphatidylglycerophosphatase and protein-tyrosine phosphatase dephosphorylates PGP to form phosphatidylglycerol (PG). Last, cardiolipin synthase catalyzes the synthesis of cardiolipin by transferring a phosphatidyl group from a second CDP-diacylglycerol to PG. It requires a divalent metal cation cofactor.

References:
PMID 15057822, PMID 22673903, PMID 15489334, PMID 15632090